A KEGG organism pathway
Organism: Stenotrophomonas sp. P2112 (Prokaryotes > Bacteria > other Gammaproteobacteria > Stenotrophomonas)
Genes are placed on KEGG's reference pathway by orthology. The organism may not use every step.
Only part of this genome's gene assignments is listed here.

[Reaction sequence 1]
(1) Oxaloacetate + Propanoyl-CoA <=> 2-Methylcitrate. 2-Methylcitrate + CoA <=> Propanoyl-CoA + Oxaloacetate + H2O (R00931, EC 2.3.3.5). Catalysed by 2-methylcitrate synthase: prpC (ACEPA4_15000).
(2) 2-Methylcitrate <=> 2-Methyl-trans-aconitate. 2-Methylcitrate <=> 2-Methyl-trans-aconitate + H2O (R11263, EC 4.2.1.117). Catalysed by 2-methylcitrate dehydratase (2-methyl-trans-aconitate forming): acnD (ACEPA4_14995).
(3) 2-Methyl-trans-aconitate <=> (Z)-But-2-ene-1,2,3-tricarboxylate (R11264, EC 5.3.3.-). Catalysed by 2-methylaconitate isomerase: prpF (ACEPA4_14980).
(4) (Z)-But-2-ene-1,2,3-tricarboxylate <=> (2S,3R)-3-Hydroxybutane-1,2,3-tricarboxylate. (2S,3R)-3-Hydroxybutane-1,2,3-tricarboxylate <=> (Z)-But-2-ene-1,2,3-tricarboxylate + H2O (R04425, EC 4.2.1.99). Catalysed by aconitate hydratase 2 / 2-methylisocitrate dehydratase: acnB (ACEPA4_09385); aconitate hydratase A / 2-methylisocitrate dehydratase: acnA (ACEPA4_09365).
(5) (2S,3R)-3-Hydroxybutane-1,2,3-tricarboxylate <=> Succinate. (2S,3R)-3-Hydroxybutane-1,2,3-tricarboxylate <=> Pyruvate + Succinate (R00409, EC 4.1.3.30). Catalysed by isocitrate/methylisocitrate lyase: aceA (ACEPA4_00860); methylisocitrate lyase: prpB (ACEPA4_15005).
(6) Succinate <=> Fumarate. Quinone + Succinate <=> Hydroquinone + Fumarate (R02164, EC 1.3.5.1). Catalysed by succinate dehydrogenase flavoprotein subunit: sdhA (ACEPA4_07950); succinate dehydrogenase cytochrome b subunit: sdhC (ACEPA4_07940); succinate dehydrogenase membrane anchor subunit: sdhD (ACEPA4_07945).
(7) Fumarate <=> (S)-Malate. (S)-Malate <=> Fumarate + H2O (R01082, EC 4.2.1.2). Catalysed by fumarate hydratase, class I: ACEPA4_13120.
(8) (S)-Malate <=> Oxaloacetate. (S)-Malate + Quinone <=> Oxaloacetate + Hydroquinone (R00361, EC 1.1.5.4). Catalysed by malate dehydrogenase (quinone): mqo (ACEPA4_05570).

[Reaction sequence 2]
(1) beta-D-Glucose 6-phosphate <=> D-Glucono-1,5-lactone 6-phosphate. beta-D-Glucose 6-phosphate + NADP+ <=> D-Glucono-1,5-lactone 6-phosphate + NADPH + H+ (R02736, EC 1.1.1.363, 1.1.1.49). Catalysed by glucose-6-phosphate 1-dehydrogenase: zwf (ACEPA4_07920). Alternatively: beta-D-Glucose 6-phosphate + NAD+ <=> D-Glucono-1,5-lactone 6-phosphate + NADH + H+ (R10907, EC 1.1.1.363). Catalysed by glucose-6-phosphate 1-dehydrogenase: zwf.
(2) D-Glucono-1,5-lactone 6-phosphate <=> 6-Phospho-D-gluconate. D-Glucono-1,5-lactone 6-phosphate + H2O <=> 6-Phospho-D-gluconate (R02035, EC 3.1.1.31). Catalysed by 6-phosphogluconolactonase: pgl (ACEPA4_07910).
(3) 6-Phospho-D-gluconate <=> D-Ribulose 5-phosphate. 6-Phospho-D-gluconate + NADP+ <=> D-Ribulose 5-phosphate + CO2 + NADPH + H+ (R01528, EC 1.1.1.44). Catalysed by 6-phosphogluconate dehydrogenase: gnd (ACEPA4_17090). Alternatively: 6-Phospho-D-gluconate + NAD+ <=> D-Ribulose 5-phosphate + CO2 + NADH + H+ (R10221, EC 1.1.1.343). Catalysed by 6-phosphogluconate dehydrogenase: gnd.

[Reaction sequence 3 (genes listed for only part of it)]
(1) D-Fructose 6-phosphate + D-Glyceraldehyde 3-phosphate <=> D-Erythrose 4-phosphate + D-Xylulose 5-phosphate (R01067, EC 2.2.1.1). Catalysed by transketolase: tkt (ACEPA4_16065).
(2) D-Erythrose 4-phosphate + D-Fructose 6-phosphate <=> Sedoheptulose 7-phosphate + D-Glyceraldehyde 3-phosphate. Reaction R08575.
(3) Sedoheptulose 7-phosphate + D-Glyceraldehyde 3-phosphate <=> D-Ribose 5-phosphate + D-Xylulose 5-phosphate (R01641, EC 2.2.1.1). Catalysed by transketolase: tkt.
(4) D-Xylulose 5-phosphate <=> D-Ribulose 5-phosphate. D-Ribulose 5-phosphate <=> D-Xylulose 5-phosphate (R01529, EC 5.1.3.1). Catalysed by ribulose-phosphate 3-epimerase: rpe (ACEPA4_18400).
(5) D-Ribulose 5-phosphate <=> D-Ribose 5-phosphate. D-Ribose 5-phosphate <=> D-Ribulose 5-phosphate (R01056, EC 5.3.1.6). Catalysed by ribose 5-phosphate isomerase A: rpiA (ACEPA4_16340).

[Reaction sequence 4]
(1) beta-D-Glucose 6-phosphate <=> D-Glucono-1,5-lactone 6-phosphate. Reaction R02736 (zwf), as in step 1 of reaction sequence 2.
(2) D-Glucono-1,5-lactone 6-phosphate <=> 6-Phospho-D-gluconate. Reaction R02035 (pgl), as in step 2 of reaction sequence 2.
(3) 6-Phospho-D-gluconate <=> 2-Dehydro-3-deoxy-6-phospho-D-gluconate. 6-Phospho-D-gluconate <=> 2-Dehydro-3-deoxy-6-phospho-D-gluconate + H2O (R02036, EC 4.2.1.12). Catalysed by phosphogluconate dehydratase: edd (ACEPA4_07905).
(4) 2-Dehydro-3-deoxy-6-phospho-D-gluconate <=> D-Glyceraldehyde 3-phosphate + Pyruvate (R05605, EC 4.1.2.14). Catalysed by 2-dehydro-3-deoxyphosphogluconate aldolase / (4S)-4-hydroxy-2-oxoglutarate aldolase: eda (ACEPA4_00130), eda (ACEPA4_07900).

[Reaction sequence 5 (genes listed for only part of it)]
(1) beta-D-Glucose 6-phosphate <=> D-Glucono-1,5-lactone 6-phosphate. Reaction R02736 (zwf), as in step 1 of reaction sequence 2. Alternatively: Reaction R10907 (zwf), as in step 1 of reaction sequence 2.
(2) D-Glucono-1,5-lactone 6-phosphate <=> 6-Phospho-D-gluconate. Reaction R02035 (pgl), as in step 2 of reaction sequence 2.
(3) 6-Phospho-D-gluconate <=> D-Ribulose 5-phosphate. Reaction R01528 (gnd), as in step 3 of reaction sequence 2. Alternatively: Reaction R10221 (gnd), as in step 3 of reaction sequence 2.
(4) D-Ribulose 5-phosphate <=> D-Xylulose 5-phosphate. Reaction R01529 (rpe), as in step 4 of reaction sequence 3.
(5) From the product of step 3: D-Ribulose 5-phosphate <=> D-Ribose 5-phosphate. Reaction R01056 (rpiA), as in step 5 of reaction sequence 3.
(6) D-Ribose 5-phosphate + D-Xylulose 5-phosphate <=> Sedoheptulose 7-phosphate + D-Glyceraldehyde 3-phosphate. Reaction R01641 (tkt), as in step 3 of reaction sequence 3.
(7) Sedoheptulose 7-phosphate + D-Glyceraldehyde 3-phosphate <=> D-Erythrose 4-phosphate + D-Fructose 6-phosphate. Reaction R08575.
(8) D-Erythrose 4-phosphate + D-Xylulose 5-phosphate <=> D-Fructose 6-phosphate + D-Glyceraldehyde 3-phosphate. Reaction R01067 (tkt), as in step 1 of reaction sequence 3.
(9) D-Fructose 6-phosphate <=> alpha-D-Glucose 6-phosphate. alpha-D-Glucose 6-phosphate <=> D-Fructose 6-phosphate (R13199, EC 5.3.1.9). Catalysed by glucose-6-phosphate isomerase: pgi (ACEPA4_07870).
(10) alpha-D-Glucose 6-phosphate <=> beta-D-Glucose 6-phosphate (R02739, EC 5.1.3.15, 5.3.1.9). Catalysed by glucose-6-phosphate 1-epimerase: ACEPA4_19890; glucose-6-phosphate isomerase: pgi.

[Reaction sequence 6 (genes listed for only part of it)]
(1) Phosphoenolpyruvate <=> Oxaloacetate. Orthophosphate + Oxaloacetate <=> H2O + Phosphoenolpyruvate + CO2 (R00345, EC 4.1.1.31). Catalysed by phosphoenolpyruvate carboxylase: ppc (ACEPA4_03365).
(2) Oxaloacetate <=> (S)-Malate. Reaction R00343.
(3) (S)-Malate <=> Pyruvate + CO2. (S)-Malate + NADP+ <=> Pyruvate + CO2 + NADPH + H+ (R00216, EC 1.1.1.40). Catalysed by malate dehydrogenase (oxaloacetate-decarboxylating)(NADP+): ACEPA4_16675.
(4) Pyruvate <=> Phosphoenolpyruvate. Reaction R00206.

[Further reactions]
  Acetyl-CoA <=> Malonyl-CoA. ATP + Acetyl-CoA + HCO3- <=> ADP + Orthophosphate + Malonyl-CoA (R00742, EC 6.4.1.2). Catalysed by acetyl-CoA carboxylase, biotin carboxylase subunit: accC (ACEPA4_18030); acetyl-CoA carboxylase carboxyl transferase subunit beta: accD (ACEPA4_14085); acetyl-CoA carboxylase biotin carboxyl carrier protein: accB (ACEPA4_18025).
  Propenoyl-CoA <=> Propanoyl-CoA. Propanoyl-CoA + NADP+ <=> Propenoyl-CoA + NADPH + H+ (R00919, EC 1.3.1.-). Catalysed by acrylyl-CoA reductase (NADPH): ACEPA4_12500.
  Acetoacetyl-CoA <=> Acetyl-CoA. 2 Acetyl-CoA <=> CoA + Acetoacetyl-CoA (R00238, EC 2.3.1.16). Catalysed by acetyl-CoA acyltransferase: ACEPA4_08500.
  Succinate <=> Succinyl-CoA. ATP + Succinate + CoA <=> ADP + Orthophosphate + Succinyl-CoA (R00405, EC 6.2.1.5). Catalysed by succinyl-CoA synthetase alpha subunit: sucD (ACEPA4_15715); succinyl-CoA synthetase beta subunit: sucC (ACEPA4_15720).
  Isocitrate <=> cis-Aconitate. Isocitrate <=> cis-Aconitate + H2O (R01900, EC 4.2.1.3). Catalysed by aconitate hydratase 2 / 2-methylisocitrate dehydratase: acnB; aconitate hydratase A / 2-methylisocitrate dehydratase: acnA.
  cis-Aconitate <=> Citrate. Citrate <=> cis-Aconitate + H2O (R01325, EC 4.2.1.3). Catalysed by aconitate hydratase 2 / 2-methylisocitrate dehydratase: acnB; aconitate hydratase A / 2-methylisocitrate dehydratase: acnA.
  Oxaloacetate + Acetyl-CoA <=> Citrate. Citrate + CoA <=> Acetyl-CoA + H2O + Oxaloacetate (R00351, EC 2.3.3.5). Catalysed by 2-methylcitrate synthase: prpC.
  2-Oxoglutarate <=> L-Glutamate. L-Glutamate + NADP+ + H2O <=> 2-Oxoglutarate + Ammonia + NADPH + H+ (R00248, EC 1.4.1.13). Catalysed by glutamate synthase (NADPH) large chain: gltB (ACEPA4_00305).
  3-Phospho-D-glyceroyl phosphate <=> D-Glyceraldehyde 3-phosphate. D-Glyceraldehyde 3-phosphate + Orthophosphate + NAD+ <=> 3-Phospho-D-glyceroyl phosphate + NADH + H+ (R01061, EC 1.2.1.12). Catalysed by glyceraldehyde 3-phosphate dehydrogenase (phosphorylating): gap (ACEPA4_16020).
  D-Glyceraldehyde 3-phosphate <=> Glycerone phosphate (R01015, EC 5.3.1.1). Catalysed by triosephosphate isomerase (TIM): tpiA (ACEPA4_14055).
  Glutaryl-CoA <=> Crotonoyl-CoA. Glutaryl-CoA + Electron-transferring flavoprotein <=> Crotonoyl-CoA + Reduced electron-transferring flavoprotein + CO2 (R02488, EC 1.3.8.6). Catalysed by glutaryl-CoA dehydrogenase: ACEPA4_00725.
  Glycine <=> L-Serine. 5,10-Methylenetetrahydrofolate + Glycine + H2O <=> Tetrahydrofolate + L-Serine (R00945, EC 2.1.2.1). Catalysed by glycine hydroxymethyltransferase: glyA (ACEPA4_03080).
  2-Phospho-D-glycerate <=> Phosphoenolpyruvate. 2-Phospho-D-glycerate <=> Phosphoenolpyruvate + H2O (R00658, EC 4.2.1.11). Catalysed by enolase 1/2/3: eno (ACEPA4_07550).
  3-Oxoadipyl-CoA <=> Succinyl-CoA. Succinyl-CoA + Acetyl-CoA <=> CoA + 3-Oxoadipyl-CoA (R00829, EC 2.3.1.16). Catalysed by acetyl-CoA acyltransferase: ACEPA4_08500.
  Acetate <=> Acetyl-CoA. ATP + Acetate + CoA <=> AMP + Diphosphate + Acetyl-CoA (R00235, EC 6.2.1.1). Catalysed by acetyl-CoA synthetase: acs (ACEPA4_19720).
  10-Formyltetrahydrofolate <=> 5,10-Methenyltetrahydrofolate. 5,10-Methenyltetrahydrofolate + H2O <=> 10-Formyltetrahydrofolate + H+ (R01655, EC 3.5.4.9). Catalysed by methylenetetrahydrofolate dehydrogenase (NADP+) / methenyltetrahydrofolate cyclohydrolase: folD (ACEPA4_08560).
  5,10-Methenyltetrahydrofolate <=> 5,10-Methylenetetrahydrofolate. 5,10-Methylenetetrahydrofolate + NADP+ <=> 5,10-Methenyltetrahydrofolate + NADPH (R01220, EC 1.5.1.5). Catalysed by methylenetetrahydrofolate dehydrogenase (NADP+) / methenyltetrahydrofolate cyclohydrolase: folD.
  L-Aspartate <=> 4-Phospho-L-aspartate. ATP + L-Aspartate <=> ADP + 4-Phospho-L-aspartate (R00480, EC 2.7.2.4). Catalysed by bifunctional aspartokinase / homoserine dehydrogenase 1: thrA (ACEPA4_08975).
  3-(Methylthio)propanoyl-CoA <=> 3-(Methylthio)acryloyl-CoA. 3-(Methylthio)propanoyl-CoA + Acceptor <=> 3-(Methylthio)acryloyl-CoA + Reduced acceptor (R11130, EC 1.3.99.41). Catalysed by 3-(methylsulfanyl)propanoyl-CoA dehydrogenase: ACEPA4_13735.
  Nitrite <=> Nitrate. Nitrite + Acceptor + H2O <=> Nitrate + Reduced acceptor (R00798, EC 1.7.99.-). Catalysed by nitrate reductase / nitrite oxidoreductase, beta subunit: narH (ACEPA4_11330); nitrate reductase gamma subunit: narI (ACEPA4_11320).
  Nitrate <=> Nitrite. Nitrate + Hydroquinone <=> Nitrite + Quinone + H2O (R09497, EC 1.7.5.1). Catalysed by nitrate reductase / nitrite oxidoreductase, beta subunit: narH; nitrate reductase gamma subunit: narI.
  Fumarate + Acetoacetate <=> 4-Fumarylacetoacetate. Acetoacetate + Fumarate <=> 4-Fumarylacetoacetate + H2O (R01364, EC 3.7.1.2). Catalysed by fumarylacetoacetate (FAA) hydrolase: ACEPA4_02620.
  (S)-Malate <=> Glyoxylate. (S)-Malate + CoA <=> Acetyl-CoA + H2O + Glyoxylate (R00472, EC 2.3.3.9). Catalysed by malate synthase: aceB (ACEPA4_00855).
  Pyruvate <=> Phosphoenolpyruvate. ATP + Pyruvate <=> ADP + Phosphoenolpyruvate (R00200, EC 2.7.1.40). Catalysed by pyruvate kinase: pyk (ACEPA4_15995).
  Pyruvate <=> Acetyl-CoA. Pyruvate + CoA + NAD+ <=> Acetyl-CoA + CO2 + NADH + H+ (R00209, EC 1.2.1.104). Catalysed by pyruvate dehydrogenase E1 component: aceE (ACEPA4_02060); dihydrolipoyl dehydrogenase: lpdA (ACEPA4_13020), lpdA (ACEPA4_17490); pyruvate dehydrogenase E2 component (dihydrolipoyllysine-residue acetyltransferase): aceF (ACEPA4_17495).
  L-Glutamate <=> L-Glutamine. 2 L-Glutamate + NADP+ <=> L-Glutamine + 2-Oxoglutarate + NADPH + H+ (R00114, EC 1.4.1.13). Catalysed by glutamate synthase (NADPH) large chain: gltB.
  2-Oxoglutarate <=> Succinyl-CoA. 2-Oxoglutarate + CoA + NAD+ <=> Succinyl-CoA + CO2 + NADH + H+ (R08549, EC 1.2.1.105). Catalysed by 2-oxoglutarate dehydrogenase E1 component: ACEPA4_13010; dihydrolipoyl dehydrogenase: lpdA; 2-oxoglutarate dehydrogenase E2 component (dihydrolipoamide succinyltransferase): sucB (ACEPA4_13015).
  L-Glutamate <=> L-Glutamyl-tRNA(Glu). tRNA(Glu) + L-Glutamate + ATP <=> L-Glutamyl-tRNA(Glu) + Diphosphate + AMP (R05578, EC 6.1.1.17). Catalysed by glutamyl-tRNA synthetase: gltX (ACEPA4_06320).
  L-Glutamyl-tRNA(Glu) <=> (S)-4-Amino-5-oxopentanoate. L-Glutamyl-tRNA(Glu) + NADPH + H+ <=> (S)-4-Amino-5-oxopentanoate + tRNA(Glu) + NADP+ (R04109, EC 1.2.1.70). Catalysed by glutamyl-tRNA reductase: hemA (ACEPA4_03800).
  (S)-4-Amino-5-oxopentanoate <=> 5-Aminolevulinate. 5-Aminolevulinate <=> (S)-4-Amino-5-oxopentanoate (R02272, EC 5.4.3.8). Catalysed by glutamate-1-semialdehyde 2,1-aminomutase: hemL (ACEPA4_16365).
  5-Aminolevulinate <=> Porphobilinogen. 2 5-Aminolevulinate <=> Porphobilinogen + 2 H2O (R00036, EC 4.2.1.24). Catalysed by porphobilinogen synthase: hemB (ACEPA4_19180).
  Porphobilinogen <=> Hydroxymethylbilane. 4 Porphobilinogen + H2O <=> Hydroxymethylbilane + 4 Ammonia (R00084, EC 2.5.1.61). Catalysed by hydroxymethylbilane synthase: hemC (ACEPA4_17540).
  Isocitrate <=> Glyoxylate. Isocitrate <=> Succinate + Glyoxylate (R00479, EC 4.1.3.1). Catalysed by isocitrate/methylisocitrate lyase: aceA.
  3-Phospho-D-glycerate <=> 3-Phosphonooxypyruvate. 3-Phospho-D-glycerate + NAD+ <=> 3-Phosphonooxypyruvate + NADH + H+ (R01513, EC 1.1.1.95). Catalysed by D-3-phosphoglycerate dehydrogenase / 2-oxoglutarate reductase: serA (ACEPA4_09160).
  L-Serine <=> 5,10-Methylenetetrahydromethanopterin. L-Serine + 5,6,7,8-Tetrahydromethanopterin <=> 5,10-Methylenetetrahydromethanopterin + Glycine + H2O (R09099, EC 2.1.2.1). Catalysed by glycine hydroxymethyltransferase: glyA.
  2-Phospho-D-glycerate <=> 3-Phospho-D-glycerate (R01518, EC 5.4.2.11). Catalysed by 2,3-bisphosphoglycerate-dependent phosphoglycerate mutase: gpmA (ACEPA4_06260).
  alpha-D-Glucose 6-phosphate <=> beta-D-Fructose 6-phosphate (R02740, EC 5.3.1.9). Catalysed by glucose-6-phosphate isomerase: pgi.
  Homogentisate <=> 4-Maleylacetoacetate. Homogentisate + Oxygen <=> 4-Maleylacetoacetate (R02519, EC 1.13.11.5). Catalysed by homogentisate 1,2-dioxygenase: hmgA (ACEPA4_18465).
  4-Maleylacetoacetate <=> 4-Fumarylacetoacetate (R03181, EC 5.2.1.2). Catalysed by maleylacetoacetate isomerase: maiA (ACEPA4_02625).
  Formate <=> CO2. Formate + NAD+ <=> H+ + CO2 + NADH (R00519, EC 1.17.1.9). Catalysed by formate dehydrogenase major subunit: fdnG (ACEPA4_16220); formate dehydrogenase iron-sulfur subunit: fdxH (ACEPA4_16225).
  S-Formylglutathione <=> Formate. S-Formylglutathione + H2O <=> Formate + Glutathione (R00527, EC 3.1.2.12). Catalysed by S-formylglutathione hydrolase: fghA (ACEPA4_16820).
  L-Aspartate 4-semialdehyde <=> (2S,4S)-4-Hydroxy-2,3,4,5-tetrahydrodipicolinate. L-Aspartate 4-semialdehyde + Pyruvate <=> (2S,4S)-4-Hydroxy-2,3,4,5-tetrahydrodipicolinate + H2O (R10147, EC 4.3.3.7). Catalysed by 4-hydroxy-tetrahydrodipicolinate synthase: dapA (ACEPA4_07820).
  3-Oxopimeloyl-CoA <=> Glutaryl-CoA. 3-Oxopimeloyl-CoA + CoA <=> Glutaryl-CoA + Acetyl-CoA (R05586, EC 2.3.1.16). Catalysed by acetyl-CoA acyltransferase: ACEPA4_08500.
  Xanthine <=> Urate. Xanthine + NAD+ + H2O <=> Urate + NADH + H+ (R02103, EC 1.17.1.4). Catalysed by xanthine dehydrogenase YagR molybdenum-binding subunit: paoC (ACEPA4_10200); xanthine dehydrogenase YagT iron-sulfur-binding subunit: paoA (ACEPA4_10210).
  3'-Phosphoadenylyl sulfate <=> Adenylyl sulfate. 3'-Phosphoadenylyl sulfate + H2O <=> Adenylyl sulfate + Orthophosphate (R00508, EC 3.1.3.7). Catalysed by 3'(2'), 5'-bisphosphate nucleotidase: cysQ (ACEPA4_15245).
  D-Glucose 1-phosphate <=> UDP-glucose. UTP + D-Glucose 1-phosphate <=> Diphosphate + UDP-glucose (R00289, EC 2.7.7.9). Catalysed by UTP--glucose-1-phosphate uridylyltransferase: galU (ACEPA4_08495).
  UDP-glucose <=> UDP-glucuronate. UDP-glucose + H2O + 2 NAD+ <=> UDP-glucuronate + 2 NADH + 2 H+ (R00286, EC 1.1.1.22). Catalysed by UDPglucose 6-dehydrogenase: ACEPA4_12940.
  (R)-Lactate <=> Pyruvate. (R)-Lactate + NAD+ <=> Pyruvate + NADH + H+ (R00704, EC 1.1.1.28). Catalysed by D-lactate dehydrogenase (quinone): dld (ACEPA4_11925).
  Ethanol <=> Acetaldehyde. Ethanol + NADP+ <=> Acetaldehyde + NADPH + H+ (R00746, EC 1.1.1.2). Catalysed by alcohol dehydrogenase (NADP+): ACEPA4_16865.
  Ethanol <=> Acetaldehyde. Ethanol + NAD+ <=> Acetaldehyde + NADH + H+ (R00754, EC 1.1.1.1). Catalysed by alcohol dehydrogenase, propanol-preferring: adhP (ACEPA4_00125).
  D-Glucose 1-phosphate <=> alpha-D-Glucose. D-Glucose 1-phosphate + H2O <=> alpha-D-Glucose + Orthophosphate (R00947, EC 3.1.3.10). Catalysed by glucose-1-phosphatase: agp (ACEPA4_06465).
  D-Glucose 1-phosphate <=> alpha-D-Glucose 6-phosphate (R00959, EC 5.4.2.2). Catalysed by phosphomannomutase / phosphoglucomutase: ACEPA4_01610.
  Butanoyl-CoA <=> Crotonoyl-CoA. Butanoyl-CoA + NAD+ <=> Crotonoyl-CoA + NADH + H+ (R01171, EC 1.3.1.44). Catalysed by enoyl-[acyl-carrier protein] reductase / trans-2-enoyl-CoA reductase (NAD+): fabV (ACEPA4_08335).
  Pyridoxamine <=> Pyridoxal. Pyridoxamine + H2O + Oxygen <=> Pyridoxal + Ammonia + Hydrogen peroxide (R01710, EC 1.4.3.5). Catalysed by pyridoxamine 5'-phosphate oxidase: pdxH (ACEPA4_15015).
  Pyridoxine <=> Pyridoxal. Pyridoxine + Oxygen <=> Pyridoxal + Hydrogen peroxide (R01711, EC 1.4.3.5). Catalysed by pyridoxamine 5'-phosphate oxidase: pdxH.
  O-Phospho-L-homoserine <=> L-Threonine. O-Phospho-L-homoserine + H2O <=> L-Threonine + Orthophosphate (R01466, EC 4.2.3.1). Catalysed by threonine synthase: thrC (ACEPA4_08985).
  L-Homoserine <=> L-Aspartate 4-semialdehyde. L-Homoserine + NAD+ <=> L-Aspartate 4-semialdehyde + NADH + H+ (R01773, EC 1.1.1.3). Catalysed by homoserine dehydrogenase: ACEPA4_15095; bifunctional aspartokinase / homoserine dehydrogenase 1: thrA.
  L-Homoserine <=> L-Aspartate 4-semialdehyde. L-Homoserine + NADP+ <=> L-Aspartate 4-semialdehyde + NADPH + H+ (R01775, EC 1.1.1.3). Catalysed by homoserine dehydrogenase: ACEPA4_15095; bifunctional aspartokinase / homoserine dehydrogenase 1: thrA.
  2-Dehydro-3-deoxy-L-rhamnonate <=> 2,4-Diketo-3-deoxy-L-fuconate. 2-Dehydro-3-deoxy-L-rhamnonate + NAD+ <=> 2,4-Diketo-3-deoxy-L-fuconate + NADH + H+ (R11339, EC 1.1.1.401). Catalysed by 2-dehydro-3-deoxy-L-rhamnonate dehydrogenase (NAD+): ACEPA4_11950.
  N-Succinyl-LL-2,6-diaminoheptanedioate <=> LL-2,6-Diaminoheptanedioate. N-Succinyl-LL-2,6-diaminoheptanedioate + H2O <=> Succinate + LL-2,6-Diaminoheptanedioate (R02734, EC 3.5.1.18). Catalysed by succinyl-diaminopimelate desuccinylase: dapE (ACEPA4_06680).
  LL-2,6-Diaminoheptanedioate <=> meso-2,6-Diaminoheptanedioate (R02735, EC 5.1.1.7). Catalysed by diaminopimelate epimerase: dapF (ACEPA4_17280).
  7-Methyl-3-oxo-6-octenoyl-CoA <=> 5-Methylhex-4-enoyl-CoA + Acetyl-CoA. 7-Methyl-3-oxo-6-octenoyl-CoA + CoA <=> 5-Methylhex-4-enoyl-CoA + Acetyl-CoA (R08091, EC 2.3.1.16). Catalysed by acetyl-CoA acyltransferase: ACEPA4_08500.
  5-Methyl-3-oxo-4-hexenoyl-CoA <=> 3-Methylcrotonyl-CoA. 5-Methyl-3-oxo-4-hexenoyl-CoA + CoA <=> 3-Methylcrotonyl-CoA + Acetyl-CoA (R08095, EC 2.3.1.16). Catalysed by acetyl-CoA acyltransferase: ACEPA4_08500.
  O-Phospho-L-serine <=> 3-Phosphonooxypyruvate. O-Phospho-L-serine + 2-Oxoglutarate <=> 3-Phosphonooxypyruvate + L-Glutamate (R04173, EC 2.6.1.52). Catalysed by phosphoserine aminotransferase: serC (ACEPA4_12560).
  2,3,4,5-Tetrahydrodipicolinate <=> N-Succinyl-2-L-amino-6-oxoheptanedioate. Succinyl-CoA + 2,3,4,5-Tetrahydrodipicolinate + H2O <=> CoA + N-Succinyl-2-L-amino-6-oxoheptanedioate (R04365, EC 2.3.1.117). Catalysed by 2,3,4,5-tetrahydropyridine-2,6-dicarboxylate N-succinyltransferase: dapD (ACEPA4_06665).
  trans-3-Chloro-2-propene-1-ol <=> trans-3-Chloroallyl aldehyde. trans-3-Chloro-2-propene-1-ol + NAD+ <=> trans-3-Chloroallyl aldehyde + NADH + H+ (R05233, EC 1.1.1.1). Catalysed by alcohol dehydrogenase, propanol-preferring: adhP.
  cis-3-Chloro-2-propene-1-ol <=> cis-3-Chloroallyl aldehyde. cis-3-Chloro-2-propene-1-ol + NAD+ <=> cis-3-Chloroallyl aldehyde + NADH + H+ (R05234, EC 1.1.1.1). Catalysed by alcohol dehydrogenase, propanol-preferring: adhP.
  Benzoylacetyl-CoA <=> Benzoyl-CoA. Benzoylacetyl-CoA + CoA <=> Benzoyl-CoA + Acetyl-CoA (R05506, EC 2.3.1.16). Catalysed by acetyl-CoA acyltransferase: ACEPA4_08500.
  1-Hydroxymethylnaphthalene <=> 1-Naphthaldehyde. 1-Hydroxymethylnaphthalene + NAD+ <=> 1-Naphthaldehyde + NADH + H+ (R06917, EC 1.1.1.1). Catalysed by alcohol dehydrogenase, propanol-preferring: adhP.
  (2-Naphthyl)methanol <=> 2-Naphthaldehyde. (2-Naphthyl)methanol + NAD+ <=> 2-Naphthaldehyde + NADH + H+ (R06927, EC 1.1.1.1). Catalysed by alcohol dehydrogenase, propanol-preferring: adhP.
  (R)-Lactate <=> Methylglyoxal. (R)-Lactate <=> Methylglyoxal + H2O (R09796, EC 4.2.1.130). Catalysed by D-lactate dehydratase / protein deglycase: hchA (ACEPA4_08140).
  Methanesulfonic acid <=> Sulfite. Methanesulfonic acid + Reduced FMN + Oxygen <=> FMN + Sulfite + H2O + Formaldehyde (R10206, EC 1.14.14.34, 1.14.14.5). Catalysed by FMN reductase: msuE (ACEPA4_08745), msuE (ACEPA4_10585).
  3,24-Dioxocholest-4-en-26-oyl-CoA <=> 3-Oxochol-4-en-24-oyl-CoA. 3,24-Dioxocholest-4-en-26-oyl-CoA + CoA <=> 3-Oxochol-4-en-24-oyl-CoA + Propanoyl-CoA (R13467, EC 2.3.1.16). Catalysed by acetyl-CoA acyltransferase: ACEPA4_08500.
  3,22-Dioxochol-4-en-24-oyl-CoA <=> 3-Oxopregnene-20-carboxyl-CoA. 3,22-Dioxochol-4-en-24-oyl-CoA + CoA <=> 3-Oxopregnene-20-carboxyl-CoA + Acetyl-CoA (R13471, EC 2.3.1.16). Catalysed by acetyl-CoA acyltransferase: ACEPA4_08500.
  3-[(3aS,4S,5R,7aS)-5-Hydroxy-7a-methyl-1-oxooctahydro-1H-inden-4-yl]-3-oxopropanoyl-CoA <=> (3aS,4S,5R,7aS)-5-Hydroxy-7a-methyl-1-oxooctahydro-1H-indene-4-carboxyl-CoA + Acetyl-CoA. 3-[(3aS,4S,5R,7aS)-5-Hydroxy-7a-methyl-1-oxooctahydro-1H-inden-4-yl]-3-oxopropanoyl-CoA + CoA <=> (3aS,4S,5R,7aS)-5-Hydroxy-7a-methyl-1-oxooctahydro-1H-indene-4-carboxyl-CoA + Acetyl-CoA (R13479, EC 2.3.1.16). Catalysed by acetyl-CoA acyltransferase: ACEPA4_08500.
  9-Carboxy-6-methyl-3,7-dioxononanoyl-CoA <=> 7-Carboxy-4-methyl-5-oxoheptanoyl-CoA. 9-Carboxy-6-methyl-3,7-dioxononanoyl-CoA + CoA <=> 7-Carboxy-4-methyl-5-oxoheptanoyl-CoA + Acetyl-CoA (R13483, EC 2.3.1.16). Catalysed by acetyl-CoA acyltransferase: ACEPA4_08500.

The pathway described above: Microbial metabolism in diverse environments - Stenotrophomonas sp. P2112
KEGG pathway stez01120
Class: Pathway map

[Modules complete in this genome]
  Pentose phosphate pathway, oxidative phase, glucose-6P => ribulose-5P (M00006)
  Pentose phosphate pathway, non-oxidative phase, fructose-6P => ribose-5P (M00007)
  Entner-Doudoroff pathway, glucose-6P => glyceraldehyde-3P + pyruvate (M00008)
  Methylcitrate cycle (M00982)
